Central Metabolism in Mameliella alba CGMCC 1 7290
Subsystem of EMBL GEMs Mameliella alba CGMCC 1 7290, a genome-scale metabolic model of Mameliella alba CGMCC 1 7290. It holds 5 reactions and 9 genes.
The model file names no subsystems; reactions are grouped by the subsystem or pathway that their identifiers have in BiGG, VMH, KEGG or MetaCyc, so a group may be only a fragment of its pathway.

- FAD + Glycerol 3-phosphate => Dihydroxyacetone phosphate + FADH2 in the cytosol. Glycerol-3-phosphate dehydrogenase (FAD) (EC 1.1.99.5), encoded by WP_074622147.1 or WP_074622159.1.
- H+ + NADPH + Succinic semialdehyde <=> Gamma-hydroxybutyrate + NADP+ in the cytosol. Gamma-hydroxybutyrate dehydrogenase (NADPH) (EC 1.1.1.-, 1.1.1.), encoded by WP_069209999.1.
- Myo-Inositol + NAD+ => H+ + NADH + 2-Inosose in the cytosol. Inositol 2-dehydrogenase (EC 1.1.1.18), encoded by WP_043145408.1 or WP_074621043.1 or WP_074622968.1.
- Acetoacetate + Succinyl-CoA => Acetoacetyl-CoA + Succinate in the cytosol. 3-oxoacid CoA-transferase (Succinyl-CoA: acetoacetate) (EC 2.8.3.5), encoded by WP_043138274.1 or WP_043138276.1 or (WP_043138274.1 and WP_043138276.1).
- ATP + Phosphate + Pyruvate => AMP + H+ + Phosphoenolpyruvate + Diphosphate in the cytosol. Pyruvate,phosphate dikinase. (EC 2.7.9.1), encoded by WP_043144301.1.